# Metabolic pathways - Thermoanaerobacterium thermosaccharolyticum M0795 (part 1 of 5)
KEGG pathway tto01100
Organism: Thermoanaerobacterium thermosaccharolyticum M0795 (Prokaryotes > Bacteria > Clostridia > Thermoanaerobacterium)
Derived from the reference map by orthology, which does not show that the pathway is active here.
Class: Pathway map

## Fatty acid biosynthesis, elongation (module M00083, complete in this genome)
1. Acetyl-[acyl-carrier protein] + Malonyl-[acyl-carrier protein] <=> Acetoacetyl-[acp]. Acetyl-[acyl-carrier protein] + Malonyl-[acyl-carrier protein] <=> Acetoacetyl-[acp] + CO2 + Acyl-carrier protein (R04355, EC 2.3.1.179). Catalysed by 3-oxoacyl-[acyl-carrier-protein] synthase II: Thethe_01457.
2. Acetoacetyl-[acp] <=> (3R)-3-Hydroxybutanoyl-[acyl-carrier protein]. (3R)-3-Hydroxybutanoyl-[acyl-carrier protein] + NADP+ <=> Acetoacetyl-[acp] + NADPH + H+ (R04533, EC 1.1.1.100). Catalysed by 3-oxoacyl-[acyl-carrier protein] reductase: Thethe_00058, Thethe_01459.
3. (3R)-3-Hydroxybutanoyl-[acyl-carrier protein] <=> But-2-enoyl-[acyl-carrier protein]. (3R)-3-Hydroxybutanoyl-[acyl-carrier protein] <=> But-2-enoyl-[acyl-carrier protein] + H2O (R04428, EC 4.2.1.59). Catalysed by 3-hydroxyacyl-[acyl-carrier-protein] dehydratase: Thethe_02556.
4. But-2-enoyl-[acyl-carrier protein] <=> Butyryl-[acp]. Butyryl-[acp] + NAD+ <=> But-2-enoyl-[acyl-carrier protein] + NADH + H+ (R04429, EC 1.3.1.9). Catalysed by enoyl-[acyl-carrier protein] reductase II: Thethe_01461.
5. Butyryl-[acp] + Malonyl-[acyl-carrier protein] <=> 3-Oxohexanoyl-[acp]. Butyryl-[acp] + Malonyl-[acyl-carrier protein] <=> 3-Oxohexanoyl-[acp] + CO2 + Acyl-carrier protein (R04952, EC 2.3.1.179). Catalysed by 3-oxoacyl-[acyl-carrier-protein] synthase II: Thethe_01457.
6. 3-Oxohexanoyl-[acp] <=> (3R)-3-Hydroxyhexanoyl-[acyl-carrier protein]. (3R)-3-Hydroxyhexanoyl-[acyl-carrier protein] + NADP+ <=> 3-Oxohexanoyl-[acp] + NADPH + H+ (R04953, EC 1.1.1.100). Catalysed by 3-oxoacyl-[acyl-carrier protein] reductase: Thethe_00058, Thethe_01459.
7. (3R)-3-Hydroxyhexanoyl-[acyl-carrier protein] <=> trans-Hex-2-enoyl-[acp]. (3R)-3-Hydroxyhexanoyl-[acyl-carrier protein] <=> trans-Hex-2-enoyl-[acp] + H2O (R04954, EC 4.2.1.59). Catalysed by 3-hydroxyacyl-[acyl-carrier-protein] dehydratase: Thethe_02556.
8. trans-Hex-2-enoyl-[acp] <=> Hexanoyl-[acp]. Hexanoyl-[acp] + NAD+ <=> trans-Hex-2-enoyl-[acp] + NADH + H+ (R04955, EC 1.3.1.9). Catalysed by enoyl-[acyl-carrier protein] reductase II: Thethe_01461.
9. Hexanoyl-[acp] + Malonyl-[acyl-carrier protein] <=> 3-Oxooctanoyl-[acp]. Hexanoyl-[acp] + Malonyl-[acyl-carrier protein] <=> 3-Oxooctanoyl-[acp] + CO2 + Acyl-carrier protein (R04957, EC 2.3.1.179). Catalysed by 3-oxoacyl-[acyl-carrier-protein] synthase II: Thethe_01457.
10. 3-Oxooctanoyl-[acp] <=> (3R)-3-Hydroxyoctanoyl-[acyl-carrier protein]. (3R)-3-Hydroxyoctanoyl-[acyl-carrier protein] + NADP+ <=> 3-Oxooctanoyl-[acp] + NADPH + H+ (R04536, EC 1.1.1.100). Catalysed by 3-oxoacyl-[acyl-carrier protein] reductase: Thethe_00058, Thethe_01459.
11. (3R)-3-Hydroxyoctanoyl-[acyl-carrier protein] <=> trans-Oct-2-enoyl-[acp]. (3R)-3-Hydroxyoctanoyl-[acyl-carrier protein] <=> trans-Oct-2-enoyl-[acp] + H2O (R04537, EC 4.2.1.59). Catalysed by 3-hydroxyacyl-[acyl-carrier-protein] dehydratase: Thethe_02556.
12. trans-Oct-2-enoyl-[acp] <=> Octanoyl-[acp]. Octanoyl-[acp] + NAD+ <=> trans-Oct-2-enoyl-[acp] + NADH + H+ (R04958, EC 1.3.1.9). Catalysed by enoyl-[acyl-carrier protein] reductase II: Thethe_01461.
13. Octanoyl-[acp] + Malonyl-[acyl-carrier protein] <=> 3-Oxodecanoyl-[acp]. Octanoyl-[acp] + Malonyl-[acyl-carrier protein] <=> 3-Oxodecanoyl-[acp] + CO2 + Acyl-carrier protein (R04960, EC 2.3.1.179). Catalysed by 3-oxoacyl-[acyl-carrier-protein] synthase II: Thethe_01457.
14. 3-Oxodecanoyl-[acp] <=> (3R)-3-Hydroxydecanoyl-[acyl-carrier protein]. (3R)-3-Hydroxydecanoyl-[acyl-carrier protein] + NADP+ <=> 3-Oxodecanoyl-[acp] + NADPH (R04534, EC 1.1.1.100). Catalysed by 3-oxoacyl-[acyl-carrier protein] reductase: Thethe_00058, Thethe_01459.
15. (3R)-3-Hydroxydecanoyl-[acyl-carrier protein] <=> trans-Dec-2-enoyl-[acp]. (3R)-3-Hydroxydecanoyl-[acyl-carrier protein] <=> trans-Dec-2-enoyl-[acp] + H2O (R04535, EC 4.2.1.59). Catalysed by 3-hydroxyacyl-[acyl-carrier-protein] dehydratase: Thethe_02556.
16. trans-Dec-2-enoyl-[acp] <=> Decanoyl-[acp]. Decanoyl-[acp] + NAD+ <=> trans-Dec-2-enoyl-[acp] + NADH + H+ (R04961, EC 1.3.1.9). Catalysed by enoyl-[acyl-carrier protein] reductase II: Thethe_01461.
17. Decanoyl-[acp] + Malonyl-[acyl-carrier protein] <=> 3-Oxododecanoyl-[acp]. Decanoyl-[acp] + Malonyl-[acyl-carrier protein] <=> 3-Oxododecanoyl-[acp] + CO2 + Acyl-carrier protein (R04963, EC 2.3.1.179). Catalysed by 3-oxoacyl-[acyl-carrier-protein] synthase II: Thethe_01457.
18. 3-Oxododecanoyl-[acp] <=> (3R)-3-Hydroxydodecanoyl-[acyl-carrier protein]. (3R)-3-Hydroxydodecanoyl-[acyl-carrier protein] + NADP+ <=> 3-Oxododecanoyl-[acp] + NADPH + H+ (R04964, EC 1.1.1.100). Catalysed by 3-oxoacyl-[acyl-carrier protein] reductase: Thethe_00058, Thethe_01459.
19. (3R)-3-Hydroxydodecanoyl-[acyl-carrier protein] <=> trans-Dodec-2-enoyl-[acp]. (3R)-3-Hydroxydodecanoyl-[acyl-carrier protein] <=> trans-Dodec-2-enoyl-[acp] + H2O (R04965, EC 4.2.1.59). Catalysed by 3-hydroxyacyl-[acyl-carrier-protein] dehydratase: Thethe_02556.
20. trans-Dodec-2-enoyl-[acp] <=> Dodecanoyl-[acyl-carrier protein]. Dodecanoyl-[acyl-carrier protein] + NAD+ <=> trans-Dodec-2-enoyl-[acp] + NADH + H+ (R04724, EC 1.3.1.9). Catalysed by enoyl-[acyl-carrier protein] reductase II: Thethe_01461.
21. Dodecanoyl-[acyl-carrier protein] + Malonyl-[acyl-carrier protein] <=> 3-Oxotetradecanoyl-[acp]. Dodecanoyl-[acyl-carrier protein] + Malonyl-[acyl-carrier protein] <=> 3-Oxotetradecanoyl-[acp] + CO2 + Acyl-carrier protein (R04726, EC 2.3.1.179). Catalysed by 3-oxoacyl-[acyl-carrier-protein] synthase II: Thethe_01457.
22. 3-Oxotetradecanoyl-[acp] <=> (3R)-3-Hydroxytetradecanoyl-[acyl-carrier protein]. (3R)-3-Hydroxytetradecanoyl-[acyl-carrier protein] + NADP+ <=> 3-Oxotetradecanoyl-[acp] + NADPH + H+ (R04566, EC 1.1.1.100). Catalysed by 3-oxoacyl-[acyl-carrier protein] reductase: Thethe_00058, Thethe_01459.
23. (3R)-3-Hydroxytetradecanoyl-[acyl-carrier protein] <=> trans-Tetradec-2-enoyl-[acp]. (3R)-3-Hydroxytetradecanoyl-[acyl-carrier protein] <=> trans-Tetradec-2-enoyl-[acp] + H2O (R04568, EC 4.2.1.59). Catalysed by 3-hydroxyacyl-[acyl-carrier-protein] dehydratase: Thethe_02556.
24. trans-Tetradec-2-enoyl-[acp] <=> Tetradecanoyl-[acp]. Tetradecanoyl-[acp] + NAD+ <=> trans-Tetradec-2-enoyl-[acp] + NADH + H+ (R04966, EC 1.3.1.9). Catalysed by enoyl-[acyl-carrier protein] reductase II: Thethe_01461.
25. Tetradecanoyl-[acp] + Malonyl-[acyl-carrier protein] <=> 3-Oxohexadecanoyl-[acp]. Tetradecanoyl-[acp] + Malonyl-[acyl-carrier protein] <=> 3-Oxohexadecanoyl-[acp] + CO2 + Acyl-carrier protein (R04968, EC 2.3.1.179). Catalysed by 3-oxoacyl-[acyl-carrier-protein] synthase II: Thethe_01457.
26. 3-Oxohexadecanoyl-[acp] <=> (3R)-3-Hydroxypalmitoyl-[acyl-carrier protein]. (3R)-3-Hydroxypalmitoyl-[acyl-carrier protein] + NADP+ <=> 3-Oxohexadecanoyl-[acp] + NADPH + H+ (R04543, EC 1.1.1.100). Catalysed by 3-oxoacyl-[acyl-carrier protein] reductase: Thethe_00058, Thethe_01459.
27. (3R)-3-Hydroxypalmitoyl-[acyl-carrier protein] <=> trans-Hexadec-2-enoyl-[acp]. (3R)-3-Hydroxypalmitoyl-[acyl-carrier protein] <=> trans-Hexadec-2-enoyl-[acp] + H2O (R04544, EC 4.2.1.59). Catalysed by 3-hydroxyacyl-[acyl-carrier-protein] dehydratase: Thethe_02556.
28. trans-Hexadec-2-enoyl-[acp] <=> Hexadecanoyl-[acp]. Hexadecanoyl-[acp] + NAD+ <=> trans-Hexadec-2-enoyl-[acp] + NADH + H+ (R04969, EC 1.3.1.9). Catalysed by enoyl-[acyl-carrier protein] reductase II: Thethe_01461.

## Valine/isoleucine biosynthesis, pyruvate => valine / 2-oxobutanoate => isoleucine (module M00019, complete in this genome)
1. Pyruvate <=> (S)-2-Acetolactate. (S)-2-Acetolactate + CO2 <=> 2 Pyruvate (R00226, EC 2.2.1.6). Catalysed by acetolactate synthase I/II/III large subunit: Thethe_00019; acetolactate synthase I/III small subunit: Thethe_00012.
2. (S)-2-Acetolactate <=> 3-Hydroxy-3-methyl-2-oxobutanoic acid (R05071, EC 1.1.1.86). Catalysed by ketol-acid reductoisomerase: Thethe_00013.
3. 3-Hydroxy-3-methyl-2-oxobutanoic acid => (R)-2,3-Dihydroxy-3-methylbutanoate. (R)-2,3-Dihydroxy-3-methylbutanoate + NADP+ <=> 3-Hydroxy-3-methyl-2-oxobutanoic acid + NADPH + H+ (R04440, EC 1.1.1.86). Catalysed by ketol-acid reductoisomerase: Thethe_00013.
* Alternative to steps 2-3: (S)-2-Acetolactate => (R)-2,3-Dihydroxy-3-methylbutanoate. (R)-2,3-Dihydroxy-3-methylbutanoate + NADP+ <=> (S)-2-Acetolactate + NADPH + H+ (R04439, EC 1.1.1.86). Catalysed by ketol-acid reductoisomerase: Thethe_00013.
4. (R)-2,3-Dihydroxy-3-methylbutanoate <=> 3-Methyl-2-oxobutanoic acid. (R)-2,3-Dihydroxy-3-methylbutanoate <=> 3-Methyl-2-oxobutanoic acid + H2O (R04441, EC 4.2.1.9). Catalysed by dihydroxy-acid dehydratase: Thethe_00018.
5. 3-Methyl-2-oxobutanoic acid <=> L-Valine. L-Valine + 2-Oxoglutarate <=> 3-Methyl-2-oxobutanoic acid + L-Glutamate (R01214, EC 2.6.1.42). Catalysed by branched-chain amino acid aminotransferase: Thethe_01112.
6. New starting compound: 2-Oxobutanoate <=> (S)-2-Aceto-2-hydroxybutanoate. Pyruvate + 2-Oxobutanoate <=> (S)-2-Aceto-2-hydroxybutanoate + CO2 (R08648, EC 2.2.1.6). Catalysed by acetolactate synthase I/II/III large subunit: Thethe_00019; acetolactate synthase I/III small subunit: Thethe_00012.
7. (S)-2-Aceto-2-hydroxybutanoate <=> (R)-3-Hydroxy-3-methyl-2-oxopentanoate (R05069, EC 1.1.1.86). Catalysed by ketol-acid reductoisomerase: Thethe_00013.
8. (R)-3-Hydroxy-3-methyl-2-oxopentanoate => (R)-2,3-Dihydroxy-3-methylpentanoate. (R)-2,3-Dihydroxy-3-methylpentanoate + NADP+ <=> (R)-3-Hydroxy-3-methyl-2-oxopentanoate + NADPH + H+ (R05068, EC 1.1.1.86). Catalysed by ketol-acid reductoisomerase: Thethe_00013.
9. (R)-2,3-Dihydroxy-3-methylpentanoate <=> (S)-3-Methyl-2-oxopentanoic acid. (R)-2,3-Dihydroxy-3-methylpentanoate <=> (S)-3-Methyl-2-oxopentanoic acid + H2O (R05070, EC 4.2.1.9). Catalysed by dihydroxy-acid dehydratase: Thethe_00018.
10. (S)-3-Methyl-2-oxopentanoic acid <=> L-Isoleucine. L-Isoleucine + 2-Oxoglutarate <=> (S)-3-Methyl-2-oxopentanoic acid + L-Glutamate (R02199, EC 2.6.1.42). Catalysed by branched-chain amino acid aminotransferase: Thethe_01112.

## Histidine biosynthesis, PRPP => histidine (module M00026, complete in this genome)
1. 5-Phospho-alpha-D-ribose 1-diphosphate <=> 1-(5-Phospho-D-ribosyl)-ATP. 1-(5-Phospho-D-ribosyl)-ATP + Diphosphate <=> ATP + 5-Phospho-alpha-D-ribose 1-diphosphate (R01071, EC 2.4.2.17). Catalysed by ATP phosphoribosyltransferase: Thethe_00556; ATP phosphoribosyltransferase regulatory subunit: Thethe_00555.
2. 1-(5-Phospho-D-ribosyl)-ATP <=> Phosphoribosyl-AMP. 1-(5-Phospho-D-ribosyl)-ATP + H2O <=> Phosphoribosyl-AMP + Diphosphate (R04035, EC 3.6.1.31). Catalysed by phosphoribosyl-AMP cyclohydrolase / phosphoribosyl-ATP pyrophosphohydrolase: phosphoribosyl-AMP cyclohydrolase (Thethe_00563).
3. Phosphoribosyl-AMP <=> 5-(5-Phospho-D-ribosylaminoformimino)-1-(5-phosphoribosyl)-imidazole-4-carboxamide. Phosphoribosyl-AMP + H2O <=> 5-(5-Phospho-D-ribosylaminoformimino)-1-(5-phosphoribosyl)-imidazole-4-carboxamide (R04037, EC 3.5.4.19). Catalysed by phosphoribosyl-AMP cyclohydrolase / phosphoribosyl-ATP pyrophosphohydrolase: phosphoribosyl-AMP cyclohydrolase.
4. 5-(5-Phospho-D-ribosylaminoformimino)-1-(5-phosphoribosyl)-imidazole-4-carboxamide <=> N-(5'-Phospho-D-1'-ribulosylformimino)-5-amino-1-(5''-phospho-D-ribosyl)-4-imidazolecarboxamide (R04640, EC 5.3.1.16). Catalysed by phosphoribosylformimino-5-aminoimidazole carboxamide ribotide isomerase: Thethe_00561.
5. N-(5'-Phospho-D-1'-ribulosylformimino)-5-amino-1-(5''-phospho-D-ribosyl)-4-imidazolecarboxamide <=> D-erythro-1-(Imidazol-4-yl)glycerol 3-phosphate. N-(5'-Phospho-D-1'-ribulosylformimino)-5-amino-1-(5''-phospho-D-ribosyl)-4-imidazolecarboxamide + L-Glutamine <=> D-erythro-1-(Imidazol-4-yl)glycerol 3-phosphate + 1-(5'-Phosphoribosyl)-5-amino-4-imidazolecarboxamide + L-Glutamate (R04558, EC 4.3.2.10). Catalysed by imidazole glycerol-phosphate synthase subunit HisF: Thethe_00562; imidazole glycerol-phosphate synthase subunit HisH: Thethe_00560.
6. D-erythro-1-(Imidazol-4-yl)glycerol 3-phosphate <=> 3-(Imidazol-4-yl)-2-oxopropyl phosphate. D-erythro-1-(Imidazol-4-yl)glycerol 3-phosphate <=> 3-(Imidazol-4-yl)-2-oxopropyl phosphate + H2O (R03457, EC 4.2.1.19). Catalysed by imidazoleglycerol-phosphate dehydratase: Thethe_00559.
7. 3-(Imidazol-4-yl)-2-oxopropyl phosphate <=> L-Histidinol phosphate. L-Histidinol phosphate + 2-Oxoglutarate <=> 3-(Imidazol-4-yl)-2-oxopropyl phosphate + L-Glutamate (R03243, EC 2.6.1.9). Catalysed by histidinol-phosphate aminotransferase: Thethe_00558.
8. L-Histidinol phosphate <=> L-Histidinol. L-Histidinol phosphate + H2O <=> L-Histidinol + Orthophosphate (R03013, EC 3.1.3.15). Catalysed by histidinol-phosphatase (PHP family): Thethe_02629.
9. L-Histidinol <=> L-Histidinal. L-Histidinol + NAD+ <=> L-Histidinal + NADH + H+ (R03012, EC 1.1.1.23). Catalysed by histidinol dehydrogenase: Thethe_00557.
10. L-Histidinal <=> L-Histidine. L-Histidinal + H2O + NAD+ <=> L-Histidine + NADH + H+ (R01163, EC 1.1.1.23). Catalysed by histidinol dehydrogenase: Thethe_00557.

## Glycolysis (Embden-Meyerhof pathway), glucose => pyruvate (module M00001, complete in this genome)
1. alpha-D-Glucose <=> alpha-D-Glucose 6-phosphate. ATP + alpha-D-Glucose <=> ADP + alpha-D-Glucose 6-phosphate (R01786, EC 2.7.1.2). Catalysed by glucokinase: Thethe_00073, Thethe_00638, Thethe_01906.
2. alpha-D-Glucose 6-phosphate <=> D-Fructose 6-phosphate (R13199, EC 5.3.1.9). Catalysed by glucose-6-phosphate isomerase: Thethe_00781.
3. D-Fructose 6-phosphate <=> D-Fructose 1,6-bisphosphate. ATP + D-Fructose 6-phosphate <=> ADP + D-Fructose 1,6-bisphosphate (R00756, EC 2.7.1.11). Catalysed by 6-phosphofructokinase 1: Thethe_00748, Thethe_02523.
4. D-Fructose 1,6-bisphosphate <=> Glycerone phosphate + D-Glyceraldehyde 3-phosphate (R01068, EC 4.1.2.13). Catalysed by fructose-bisphosphate aldolase, class II: Thethe_00905, Thethe_00906, Thethe_01737, Thethe_02139, Thethe_02593.
5. Glycerone phosphate <=> D-Glyceraldehyde 3-phosphate. D-Glyceraldehyde 3-phosphate <=> Glycerone phosphate (R01015, EC 5.3.1.1). Catalysed by triosephosphate isomerase (TIM): Thethe_02041.
6. D-Glyceraldehyde 3-phosphate <=> 3-Phospho-D-glyceroyl phosphate. D-Glyceraldehyde 3-phosphate + Orthophosphate + NAD+ <=> 3-Phospho-D-glyceroyl phosphate + NADH + H+ (R01061, EC 1.2.1.12). Catalysed by glyceraldehyde 3-phosphate dehydrogenase (phosphorylating): Thethe_02043.
7. 3-Phospho-D-glyceroyl phosphate <=> 3-Phospho-D-glycerate. ATP + 3-Phospho-D-glycerate <=> ADP + 3-Phospho-D-glyceroyl phosphate (R01512, EC 2.7.2.3). Catalysed by phosphoglycerate kinase: Thethe_02042.
8. 3-Phospho-D-glycerate <=> 2-Phospho-D-glycerate. 2-Phospho-D-glycerate <=> 3-Phospho-D-glycerate (R01518, EC 5.4.2.12). Catalysed by 2,3-bisphosphoglycerate-independent phosphoglycerate mutase: Thethe_02040.
9. 2-Phospho-D-glycerate <=> Phosphoenolpyruvate. 2-Phospho-D-glycerate <=> Phosphoenolpyruvate + H2O (R00658, EC 4.2.1.11). Catalysed by enolase 1/2/3: Thethe_02039.
10. Phosphoenolpyruvate <=> Pyruvate. ATP + Pyruvate <=> ADP + Phosphoenolpyruvate (R00200, EC 2.7.1.40). Catalysed by pyruvate kinase: Thethe_00749.

## Lysine biosynthesis, succinyl-DAP pathway, aspartate => lysine (module M00016, complete in this genome)
1. L-Aspartate <=> 4-Phospho-L-aspartate. ATP + L-Aspartate <=> ADP + 4-Phospho-L-aspartate (R00480, EC 2.7.2.4). Catalysed by aspartate kinase: Thethe_01363.
2. 4-Phospho-L-aspartate <=> L-Aspartate 4-semialdehyde. L-Aspartate 4-semialdehyde + Orthophosphate + NADP+ <=> 4-Phospho-L-aspartate + NADPH + H+ (R02291, EC 1.2.1.11). Catalysed by aspartate-semialdehyde dehydrogenase: Thethe_01012.
3. L-Aspartate 4-semialdehyde <=> (2S,4S)-4-Hydroxy-2,3,4,5-tetrahydrodipicolinate. L-Aspartate 4-semialdehyde + Pyruvate <=> (2S,4S)-4-Hydroxy-2,3,4,5-tetrahydrodipicolinate + H2O (R10147, EC 4.3.3.7). Catalysed by 4-hydroxy-tetrahydrodipicolinate synthase: Thethe_00148, Thethe_01011.
4. (2S,4S)-4-Hydroxy-2,3,4,5-tetrahydrodipicolinate <=> 2,3,4,5-Tetrahydrodipicolinate. 2,3,4,5-Tetrahydrodipicolinate + NAD+ + H2O <=> (2S,4S)-4-Hydroxy-2,3,4,5-tetrahydrodipicolinate + NADH + H+ (R04198, EC 1.17.1.8). Catalysed by 4-hydroxy-tetrahydrodipicolinate reductase: Thethe_01010. Alternatively: 2,3,4,5-Tetrahydrodipicolinate + NADP+ + H2O <=> (2S,4S)-4-Hydroxy-2,3,4,5-tetrahydrodipicolinate + NADPH + H+ (R04199, EC 1.17.1.8). Catalysed by 4-hydroxy-tetrahydrodipicolinate reductase: Thethe_01010.
5. 2,3,4,5-Tetrahydrodipicolinate <=> N-Succinyl-2-L-amino-6-oxoheptanedioate. Succinyl-CoA + 2,3,4,5-Tetrahydrodipicolinate + H2O <=> CoA + N-Succinyl-2-L-amino-6-oxoheptanedioate (R04365, EC 2.3.1.117). Catalysed by 2,3,4,5-tetrahydropyridine-2,6-dicarboxylate N-succinyltransferase: Thethe_01009.
6. N-Succinyl-2-L-amino-6-oxoheptanedioate <=> N-Succinyl-LL-2,6-diaminoheptanedioate. N-Succinyl-LL-2,6-diaminoheptanedioate + 2-Oxoglutarate <=> N-Succinyl-2-L-amino-6-oxoheptanedioate + L-Glutamate (R04475, EC 2.6.1.17). Catalysed by acetylornithine/N-succinyldiaminopimelate aminotransferase: Thethe_00240.
7. N-Succinyl-LL-2,6-diaminoheptanedioate <=> LL-2,6-Diaminoheptanedioate. N-Succinyl-LL-2,6-diaminoheptanedioate + H2O <=> Succinate + LL-2,6-Diaminoheptanedioate (R02734, EC 3.5.1.18). Catalysed by succinyl-diaminopimelate desuccinylase: Thethe_02573.
8. LL-2,6-Diaminoheptanedioate <=> meso-2,6-Diaminoheptanedioate (R02735, EC 5.1.1.7). Catalysed by diaminopimelate epimerase: Thethe_01500.
9. meso-2,6-Diaminoheptanedioate <=> L-Lysine. meso-2,6-Diaminoheptanedioate <=> L-Lysine + CO2 (R00451, EC 4.1.1.20). Catalysed by diaminopimelate decarboxylase: Thethe_00608.

## Shikimate pathway, phosphoenolpyruvate + erythrose-4P => chorismate (module M00022, complete in this genome)
1. Phosphoenolpyruvate + D-Erythrose 4-phosphate <=> 2-Dehydro-3-deoxy-D-arabino-heptonate 7-phosphate. Phosphoenolpyruvate + D-Erythrose 4-phosphate + H2O <=> 2-Dehydro-3-deoxy-D-arabino-heptonate 7-phosphate + Orthophosphate (R01826, EC 2.5.1.54). Catalysed by 3-deoxy-7-phosphoheptulonate synthase: Thethe_01632, Thethe_02494.
2. 2-Dehydro-3-deoxy-D-arabino-heptonate 7-phosphate <=> 3-Dehydroquinate. 2-Dehydro-3-deoxy-D-arabino-heptonate 7-phosphate <=> 3-Dehydroquinate + Orthophosphate (R03083, EC 4.2.3.4). Catalysed by 3-dehydroquinate synthase: Thethe_01635.
3. 3-Dehydroquinate <=> 3-Dehydroshikimate. 3-Dehydroquinate <=> 3-Dehydroshikimate + H2O (R03084, EC 4.2.1.10). Catalysed by 3-dehydroquinate dehydratase II: Thethe_01258.
4. 3-Dehydroshikimate <=> Shikimate. Shikimate + NADP+ <=> 3-Dehydroshikimate + NADPH + H+ (R02413, EC 1.1.1.25). Catalysed by shikimate dehydrogenase: Thethe_01241.
5. Shikimate <=> Shikimate 3-phosphate. ATP + Shikimate <=> ADP + Shikimate 3-phosphate (R02412, EC 2.7.1.71). Catalysed by shikimate kinase: Thethe_01255.
6. Shikimate 3-phosphate <=> 5-O-(1-Carboxyvinyl)-3-phosphoshikimate. Phosphoenolpyruvate + Shikimate 3-phosphate <=> Orthophosphate + 5-O-(1-Carboxyvinyl)-3-phosphoshikimate (R03460, EC 2.5.1.19). Catalysed by 3-phosphoshikimate 1-carboxyvinyltransferase: Thethe_01630.
7. 5-O-(1-Carboxyvinyl)-3-phosphoshikimate <=> Chorismate. 5-O-(1-Carboxyvinyl)-3-phosphoshikimate <=> Chorismate + Orthophosphate (R01714, EC 4.2.3.5). Catalysed by chorismate synthase: Thethe_01819.

## UDP-MurNAc biosynthesis, Fru-6P => UDP-MurNAc (module M00995, complete in this genome)
1. D-Fructose 6-phosphate <=> D-Glucosamine 6-phosphate. L-Glutamine + D-Fructose 6-phosphate <=> L-Glutamate + D-Glucosamine 6-phosphate (R00768, EC 2.6.1.16). Catalysed by glutamine---fructose-6-phosphate transaminase (isomerizing): Thethe_00491.
2. D-Glucosamine 6-phosphate <=> alpha-D-Glucosamine 1-phosphate. alpha-D-Glucosamine 1-phosphate <=> D-Glucosamine 6-phosphate (R02060, EC 5.4.2.10). Catalysed by phosphoglucosamine mutase: Thethe_00490.
3. alpha-D-Glucosamine 1-phosphate <=> N-Acetyl-alpha-D-glucosamine 1-phosphate. Acetyl-CoA + alpha-D-Glucosamine 1-phosphate <=> CoA + N-Acetyl-alpha-D-glucosamine 1-phosphate (R05332, EC 2.3.1.157). Catalysed by bifunctional UDP-N-acetylglucosamine pyrophosphorylase / glucosamine-1-phosphate N-acetyltransferase: Thethe_00176.
4. N-Acetyl-alpha-D-glucosamine 1-phosphate <=> UDP-N-acetyl-alpha-D-glucosamine. UTP + N-Acetyl-alpha-D-glucosamine 1-phosphate <=> Diphosphate + UDP-N-acetyl-alpha-D-glucosamine (R00416, EC 2.7.7.23). Catalysed by bifunctional UDP-N-acetylglucosamine pyrophosphorylase / glucosamine-1-phosphate N-acetyltransferase: Thethe_00176.
5. UDP-N-acetyl-alpha-D-glucosamine <=> UDP-N-acetyl-3-(1-carboxyvinyl)-D-glucosamine. Phosphoenolpyruvate + UDP-N-acetyl-alpha-D-glucosamine <=> UDP-N-acetyl-3-(1-carboxyvinyl)-D-glucosamine + Orthophosphate (R00660, EC 2.5.1.7). Catalysed by UDP-N-acetylglucosamine 1-carboxyvinyltransferase: Thethe_01775, Thethe_02576, Thethe_02712.
6. UDP-N-acetyl-3-(1-carboxyvinyl)-D-glucosamine <=> UDP-N-acetylmuramate. UDP-N-acetylmuramate + NAD+ <=> UDP-N-acetyl-3-(1-carboxyvinyl)-D-glucosamine + NADH + H+ (R03191, EC 1.3.1.98). Catalysed by UDP-N-acetylmuramate dehydrogenase: Thethe_00728. Alternatively: UDP-N-acetylmuramate + NADP+ <=> UDP-N-acetyl-3-(1-carboxyvinyl)-D-glucosamine + NADPH + H+ (R03192, EC 1.3.1.98). Catalysed by UDP-N-acetylmuramate dehydrogenase: Thethe_00728.

## Tryptophan biosynthesis, chorismate => tryptophan (module M00023, complete in this genome)
1. Chorismate <=> Anthranilate. Chorismate + Ammonia <=> Anthranilate + Pyruvate + H2O (R00985, EC 4.1.3.27). Catalysed by anthranilate synthase component I: Thethe_01177; anthranilate synthase component II: Thethe_01178. Alternatively: Chorismate + L-Glutamine <=> Anthranilate + Pyruvate + L-Glutamate (R00986, EC 4.1.3.27). Catalysed by anthranilate synthase component I: Thethe_01177; anthranilate synthase component II: Thethe_01178.
2. Anthranilate <=> N-(5-Phospho-D-ribosyl)anthranilate. N-(5-Phospho-D-ribosyl)anthranilate + Diphosphate <=> Anthranilate + 5-Phospho-alpha-D-ribose 1-diphosphate (R01073, EC 2.4.2.18). Catalysed by anthranilate phosphoribosyltransferase: Thethe_01179.
3. N-(5-Phospho-D-ribosyl)anthranilate <=> 1-(2-Carboxyphenylamino)-1-deoxy-D-ribulose 5-phosphate (R03509, EC 5.3.1.24). Catalysed by phosphoribosylanthranilate isomerase: Thethe_01181.
4. 1-(2-Carboxyphenylamino)-1-deoxy-D-ribulose 5-phosphate <=> Indoleglycerol phosphate. 1-(2-Carboxyphenylamino)-1-deoxy-D-ribulose 5-phosphate <=> Indoleglycerol phosphate + CO2 + H2O (R03508, EC 4.1.1.48). Catalysed by indole-3-glycerol phosphate synthase: Thethe_01180.
5. Indoleglycerol phosphate <=> L-Tryptophan. L-Serine + Indoleglycerol phosphate <=> L-Tryptophan + D-Glyceraldehyde 3-phosphate + H2O (R02722, EC 4.2.1.20). Catalysed by tryptophan synthase alpha chain: Thethe_01183; tryptophan synthase beta chain: Thethe_01182.

## Threonine biosynthesis, aspartate => homoserine => threonine (module M00018, complete in this genome)
1. L-Aspartate <=> 4-Phospho-L-aspartate. Reaction R00480 (Thethe_01363), as in step 1 of module M00016.
2. 4-Phospho-L-aspartate <=> L-Aspartate 4-semialdehyde. Reaction R02291 (Thethe_01012), as in step 2 of module M00016.
3. L-Aspartate 4-semialdehyde <=> L-Homoserine. L-Homoserine + NAD+ <=> L-Aspartate 4-semialdehyde + NADH + H+ (R01773, EC 1.1.1.3). Catalysed by homoserine dehydrogenase: Thethe_00045, Thethe_02640. Alternatively: L-Homoserine + NADP+ <=> L-Aspartate 4-semialdehyde + NADPH + H+ (R01775, EC 1.1.1.3). Catalysed by homoserine dehydrogenase: Thethe_00045, Thethe_02640.
4. L-Homoserine <=> O-Phospho-L-homoserine. ATP + L-Homoserine <=> ADP + O-Phospho-L-homoserine (R01771, EC 2.7.1.39). Catalysed by homoserine kinase: Thethe_02638.
5. O-Phospho-L-homoserine <=> L-Threonine. O-Phospho-L-homoserine + H2O <=> L-Threonine + Orthophosphate (R01466, EC 4.2.3.1). Catalysed by threonine synthase: Thethe_02639.

## Ornithine biosynthesis, glutamate => ornithine (module M00028, complete in this genome)
1. L-Glutamate <=> N-Acetyl-L-glutamate. Acetyl-CoA + L-Glutamate <=> CoA + N-Acetyl-L-glutamate (R00259, EC 2.3.1.1). Catalysed by glutamate N-acetyltransferase / amino-acid N-acetyltransferase: Thethe_00238.
2. N-Acetyl-L-glutamate <=> N-Acetyl-L-glutamate 5-phosphate. ATP + N-Acetyl-L-glutamate <=> ADP + N-Acetyl-L-glutamate 5-phosphate (R02649, EC 2.7.2.8). Catalysed by acetylglutamate kinase: Thethe_00239.
3. N-Acetyl-L-glutamate 5-phosphate <=> N-Acetyl-L-glutamate 5-semialdehyde. N-Acetyl-L-glutamate 5-semialdehyde + Orthophosphate + NADP+ <=> N-Acetyl-L-glutamate 5-phosphate + NADPH + H+ (R03443, EC 1.2.1.38). Catalysed by N-acetyl-gamma-glutamyl-phosphate reductase: Thethe_00237.
4. N-Acetyl-L-glutamate 5-semialdehyde <=> N-Acetylornithine. N-Acetylornithine + 2-Oxoglutarate <=> N-Acetyl-L-glutamate 5-semialdehyde + L-Glutamate (R02283, EC 2.6.1.11). Catalysed by acetylornithine/N-succinyldiaminopimelate aminotransferase: Thethe_00240.
5. N-Acetylornithine <=> L-Ornithine. N-Acetylornithine + L-Glutamate <=> L-Ornithine + N-Acetyl-L-glutamate (R02282, EC 2.3.1.35). Catalysed by glutamate N-acetyltransferase / amino-acid N-acetyltransferase: Thethe_00238.

## Guanine ribonucleotide biosynthesis, IMP => GDP,GTP (module M00050, complete in this genome)
1. IMP <=> Xanthosine 5'-phosphate. IMP + NAD+ + H2O <=> Xanthosine 5'-phosphate + NADH + H+ (R01130, EC 1.1.1.205). Catalysed by IMP dehydrogenase: Thethe_02195.
2. Xanthosine 5'-phosphate <=> GMP. ATP + Xanthosine 5'-phosphate + Ammonia <=> AMP + Diphosphate + GMP (R01230, EC 6.3.5.2). Catalysed by GMP synthase (glutamine-hydrolysing): Thethe_02194. Alternatively: ATP + Xanthosine 5'-phosphate + L-Glutamine + H2O <=> AMP + Diphosphate + GMP + L-Glutamate (R01231, EC 6.3.5.2). Catalysed by GMP synthase (glutamine-hydrolysing): Thethe_02194.
3. GMP <=> GDP. ATP + GMP <=> ADP + GDP (R00332, EC 2.7.4.8). Catalysed by guanylate kinase: Thethe_01497.
4. GDP <=> GTP. ATP + GDP <=> ADP + GTP (R00330, EC 2.7.4.6). Catalysed by nucleoside-diphosphate kinase: Thethe_00982.

## Pyrimidine ribonucleotide biosynthesis, UMP => UDP/UTP,CDP/CTP (module M00052, complete in this genome)
1. UMP <=> UDP. ATP + UMP <=> ADP + UDP (R00158, EC 2.7.4.22). Catalysed by uridylate kinase: Thethe_01388.
2. UDP <=> UTP. ATP + UDP <=> ADP + UTP (R00156, EC 2.7.4.6). Catalysed by nucleoside-diphosphate kinase: Thethe_00982.
3. UTP <=> CTP. ATP + UTP + Ammonia <=> ADP + Orthophosphate + CTP (R00571, EC 6.3.4.2). Catalysed by CTP synthase: Thethe_02628. Alternatively: ATP + UTP + L-Glutamine + H2O <=> ADP + Orthophosphate + CTP + L-Glutamate (R00573, EC 6.3.4.2). Catalysed by CTP synthase: Thethe_02628.
4. CTP <=> CDP. ATP + CDP <=> ADP + CTP (R00570, EC 2.7.4.6). Catalysed by nucleoside-diphosphate kinase: Thethe_00982.

## Glucuronate degradation, glucuronate => pyruvate + glyceraldehyde-3P (module M00061, complete in this genome)
1. D-Glucuronate <=> D-Fructuronate (R01482, EC 5.3.1.12). Catalysed by glucuronate isomerase: Thethe_02454.
2. D-Fructuronate <=> D-Mannonate. D-Mannonate + NAD+ <=> D-Fructuronate + NADH + H+ (R02454, EC 1.1.1.57). Catalysed by fructuronate reductase: Thethe_02437.
3. D-Mannonate <=> 2-Dehydro-3-deoxy-D-gluconate. D-Mannonate <=> 2-Dehydro-3-deoxy-D-gluconate + H2O (R05606, EC 4.2.1.8). Catalysed by mannonate dehydratase: Thethe_00934.
4. 2-Dehydro-3-deoxy-D-gluconate <=> 2-Dehydro-3-deoxy-6-phospho-D-gluconate. ATP + 2-Dehydro-3-deoxy-D-gluconate <=> ADP + 2-Dehydro-3-deoxy-6-phospho-D-gluconate (R01541, EC 2.7.1.45). Catalysed by 2-dehydro-3-deoxygluconokinase: Thethe_02531.
5. 2-Dehydro-3-deoxy-6-phospho-D-gluconate <=> Pyruvate + D-Glyceraldehyde 3-phosphate. 2-Dehydro-3-deoxy-6-phospho-D-gluconate <=> D-Glyceraldehyde 3-phosphate + Pyruvate (R05605, EC 4.1.2.14). Catalysed by 2-dehydro-3-deoxyphosphogluconate aldolase / (4S)-4-hydroxy-2-oxoglutarate aldolase: Thethe_01917, Thethe_02532; 2-dehydro-3-deoxy-phosphogluconate aldolase: Thethe_01681.

## NAD biosynthesis, aspartate => quinolinate => NAD (module M00115, complete in this genome)
1. L-Aspartate <=> Iminoaspartate. L-Aspartate + Oxygen <=> Iminoaspartate + Hydrogen peroxide (R00481, EC 1.4.3.16). Catalysed by L-aspartate oxidase: Thethe_00539.
2. Iminoaspartate <=> Quinolinate. Quinolinate + 2 H2O + Orthophosphate <=> Iminoaspartate + Glycerone phosphate (R04292, EC 2.5.1.72). Catalysed by quinolinate synthase: Thethe_00538.
3. Quinolinate <=> Nicotinate D-ribonucleotide. Nicotinate D-ribonucleotide + Diphosphate + CO2 <=> Quinolinate + 5-Phospho-alpha-D-ribose 1-diphosphate (R03348, EC 2.4.2.19). Catalysed by nicotinate-nucleotide pyrophosphorylase (carboxylating): Thethe_00540, Thethe_01841.
4. Nicotinate D-ribonucleotide <=> Deamino-NAD+. ATP + Nicotinate D-ribonucleotide <=> Diphosphate + Deamino-NAD+ (R03005, EC 2.7.7.18). Catalysed by nicotinate-nucleotide adenylyltransferase: Thethe_01087.
5. Deamino-NAD+ <=> NAD+. ATP + Deamino-NAD+ + L-Glutamine + H2O <=> AMP + Diphosphate + NAD+ + L-Glutamate (R00257, EC 6.3.5.1). Catalysed by NAD+ synthase (glutamine-hydrolysing): Thethe_00843.

## Pentose phosphate pathway, non-oxidative phase, fructose-6P => ribose-5P (module M00007, complete in this genome)
1. D-Fructose 6-phosphate + D-Glyceraldehyde 3-phosphate <=> D-Erythrose 4-phosphate + D-Xylulose 5-phosphate (R01067, EC 2.2.1.1). Catalysed by transketolase: Thethe_01200, Thethe_02142, Thethe_02143, Thethe_02525, Thethe_02526.
2. D-Erythrose 4-phosphate + D-Fructose 6-phosphate <=> Sedoheptulose 7-phosphate + D-Glyceraldehyde 3-phosphate. Sedoheptulose 7-phosphate + D-Glyceraldehyde 3-phosphate <=> D-Erythrose 4-phosphate + D-Fructose 6-phosphate (R08575, EC 2.2.1.2). Catalysed by transaldolase: Thethe_02592.
3. Sedoheptulose 7-phosphate + D-Glyceraldehyde 3-phosphate <=> D-Ribose 5-phosphate + D-Xylulose 5-phosphate (R01641, EC 2.2.1.1). Catalysed by transketolase: Thethe_01200, Thethe_02142, Thethe_02143, Thethe_02525, Thethe_02526.
4. D-Xylulose 5-phosphate <=> D-Ribulose 5-phosphate. D-Ribulose 5-phosphate <=> D-Xylulose 5-phosphate (R01529, EC 5.1.3.1). Catalysed by ribulose-phosphate 3-epimerase: Thethe_01484.
5. D-Ribulose 5-phosphate <=> D-Ribose 5-phosphate. D-Ribose 5-phosphate <=> D-Ribulose 5-phosphate (R01056, EC 5.3.1.6). Catalysed by ribose 5-phosphate isomerase B: Thethe_02141, Thethe_02582.

## Coenzyme A biosynthesis, pantothenate => CoA (module M00120, complete in this genome)
1. Pantothenate <=> D-4'-Phosphopantothenate. ATP + Pantothenate <=> ADP + D-4'-Phosphopantothenate (R03018, EC 2.7.1.33). Catalysed by type III pantothenate kinase: Thethe_00320.
2. D-4'-Phosphopantothenate <=> (R)-4'-Phosphopantothenoyl-L-cysteine. CTP + D-4'-Phosphopantothenate + L-Cysteine <=> CMP + Diphosphate + (R)-4'-Phosphopantothenoyl-L-cysteine (R04231, EC 6.3.2.5). Catalysed by phosphopantothenoylcysteine decarboxylase / phosphopantothenate---cysteine ligase: Thethe_01495.
3. (R)-4'-Phosphopantothenoyl-L-cysteine <=> Pantetheine 4'-phosphate. (R)-4'-Phosphopantothenoyl-L-cysteine <=> Pantetheine 4'-phosphate + CO2 (R03269, EC 4.1.1.36). Catalysed by phosphopantothenoylcysteine decarboxylase / phosphopantothenate---cysteine ligase: Thethe_01495.
4. Pantetheine 4'-phosphate <=> Dephospho-CoA. ATP + Pantetheine 4'-phosphate <=> Diphosphate + Dephospho-CoA (R03035, EC 2.7.7.3). Catalysed by pantetheine-phosphate adenylyltransferase: Thethe_01472.
5. Dephospho-CoA <=> CoA. ATP + Dephospho-CoA <=> ADP + CoA (R00130, EC 2.7.1.24). Catalysed by dephospho-CoA kinase: Thethe_01045.

## Galacturonate degradation, bacteria, galacturonate => pyruvate + glyceraldehyde-3P (module M00631, complete in this genome)
1. D-Galacturonate <=> D-Tagaturonate (R01983, EC 5.3.1.12). Catalysed by glucuronate isomerase: Thethe_02454.
2. D-Tagaturonate <=> D-Altronate. D-Altronate + NAD+ <=> D-Tagaturonate + NADH + H+ (R02555, EC 1.1.1.58). Catalysed by tagaturonate reductase: Thethe_02446.
3. D-Altronate <=> 2-Dehydro-3-deoxy-D-gluconate. D-Altronate <=> 2-Dehydro-3-deoxy-D-gluconate + H2O (R01540, EC 4.2.1.7). Catalysed by altronate hydrolase: Thethe_02445.
4. 2-Dehydro-3-deoxy-D-gluconate <=> 2-Dehydro-3-deoxy-6-phospho-D-gluconate. Reaction R01541 (Thethe_02531), as in step 4 of module M00061.
5. 2-Dehydro-3-deoxy-6-phospho-D-gluconate <=> Pyruvate + D-Glyceraldehyde 3-phosphate. Reaction R05605 (Thethe_01917, Thethe_02532, Thethe_01681), as in step 5 of module M00061.

## Adenine ribonucleotide biosynthesis, IMP => ADP,ATP (module M00049, complete in this genome)
1. IMP <=> N6-(1,2-Dicarboxyethyl)-AMP. GTP + IMP + L-Aspartate <=> GDP + Orthophosphate + N6-(1,2-Dicarboxyethyl)-AMP (R01135, EC 6.3.4.4). Catalysed by adenylosuccinate synthase: Thethe_02736.
2. N6-(1,2-Dicarboxyethyl)-AMP <=> AMP. N6-(1,2-Dicarboxyethyl)-AMP <=> Fumarate + AMP (R01083, EC 4.3.2.2). Catalysed by adenylosuccinate lyase: Thethe_01344.
3. AMP <=> ADP. ATP + AMP <=> 2 ADP (R00127, EC 2.7.4.3). Catalysed by adenylate kinase: Thethe_00404.
4. ADP <=> ATP. ATP + NDP <=> ADP + Nucleoside triphosphate (R00331, EC 2.7.4.6). Catalysed by nucleoside-diphosphate kinase: Thethe_00982.

## Polyamine biosynthesis, arginine => agmatine => putrescine => spermidine (module M00133, complete in this genome)
1. L-Arginine <=> Agmatine. L-Arginine <=> Agmatine + CO2 (R00566, EC 4.1.1.19). Catalysed by arginine decarboxylase: Thethe_00197, Thethe_01614.
